Glycolysis / Gluconeogenesis in Achromobacter xylosoxidans
Subsystem of Achromobacter xylosoxidans GCA_001038045.1 (cristalzucsd/Achromobacter_xylosoxidans), a genome-scale metabolic model of Achromobacter xylosoxidans. It holds 19 reactions and 24 genes.
The model file names no subsystems; reactions are grouped by the subsystem or pathway that their identifiers have in BiGG, VMH, KEGG or MetaCyc, so a group may be only a fragment of its pathway.

- D-Fructose 1,6-bisphosphate + H2O → Phosphate + D-Fructose 6-phosphate in the cytoplasm. Fructose-bisphosphatase (EC 3.1.3.11), encoded by G_KMJ90420__46__1.
- D-Glucose 6-phosphate ⇌ D-Fructose 6-phosphate in the cytoplasm. Glucose-6-phosphate isomerase (EC 5.3.1.9), encoded by G_KMJ92338__46__1 or G_KMJ90728__46__1.
- D-Fructose 6-phosphate ⇌ Glyceraldehyde 3-phosphate + Dihydroxyacetone in the cytoplasm. Fructose 6-phosphate aldolase (EC 4.1.2), encoded by G_KMJ91817__46__1.
- D-Fructose 1,6-bisphosphate ⇌ Dihydroxyacetone phosphate + Glyceraldehyde 3-phosphate in the cytoplasm. Fructose-bisphosphate aldolase (EC 4.1.2.13), encoded by G_KMJ88143__46__1.
- Dihydroxyacetone phosphate ⇌ Glyceraldehyde 3-phosphate in the cytoplasm. Triose-phosphate isomerase (EC 5.3.1.1), encoded by G_KMJ89989__46__1.
- NAD+ + Glyceraldehyde 3-phosphate + Phosphate ⇌ 3-Phospho-D-glyceroyl phosphate + H+ + NADH in the cytoplasm. Glyceraldehyde-3-phosphate dehydrogenase (EC 1.2.1.12, 1.2.1.59), encoded by G_KMJ88184__46__1.
- 3-Phospho-D-glycerate + ATP ⇌ 3-Phospho-D-glyceroyl phosphate + ADP in the cytoplasm. Phosphoglycerate kinase (EC 2.7.2.3), encoded by G_KMJ88183__46__1.
- H+ + ATP + D-Glucose 1-phosphate → ADPglucose + Diphosphate in the cytoplasm. Glucose-1-phosphate adenylyltransferase (EC 2.7.7.27), no gene assigned.
- ADPglucose → H+ + ADP + Glycogen in the cytoplasm. Glycogen synthase (ADPGlc) (EC 2.4.1.21), encoded by G_KMJ92250__46__1.
- Glycogen → Branching glycogen in the cytoplasm. 1,4-alpha-glucan branching enzyme (glycogen -> bglycogen) (EC 2.4.1.18), encoded by G_KMJ92805__46__1.
- Branching glycogen → Glycogen in the cytoplasm. Glycogen debranching enzyme (bglycogen -> glycogen) (EC 2.4.1.18), encoded by G_KMJ92805__46__1.
- D-Glucose 1-phosphate + H2O → Phosphate + D-Glucose in the cytoplasm. Glucose-1-phosphatase (EC 3.1.3.10), no gene assigned.
- D-Glycerate 2-phosphate ⇌ Phosphoenolpyruvate + H2O in the cytoplasm. Enolase (EC 4.2.1.11), encoded by G_KMJ90186__46__1 or G_KMJ91618__46__1.
- Phosphoenolpyruvate + H+ + ADP → ATP + Pyruvate in the cytoplasm. Pyruvate kinase (EC 2.7.1.40), encoded by G_KMJ89516__46__1.
- ATP + H2O + Pyruvate → Phosphoenolpyruvate + 2 H+ + Phosphate + AMP in the cytoplasm. Phosphoenolpyruvate synthase (EC 2.7.9.2), encoded by G_KMJ89113__46__1 or G_KMJ87460__46__1 or G_KMJ89245__46__1.
- NAD+ + Pyruvate + CoA → Acetyl-CoA + NADH + CO2 in the cytoplasm. Pyruvate dehydrogenase (EC 1.8.1.4, 1.2.1.51, 1.2.4.1, 2.3.1.12), encoded by (G_KMJ90208__46__1 or G_KMJ88815__46__1 or G_KMJ88815__46__1 or G_KMJ89209__46__1 or G_KMJ89209__46__1) and G_KMJ89208__46__1 and G_KMJ89207__46__1 and G_KMJ90932__46__1.
- H2O + D-Glucose 1-phosphate → D-Glucose + Phosphate in the periplasm. Glucose-1-phosphatase (EC 3.1.3.10), no gene assigned.
- D-Glycerate 2-phosphate ⇌ 3-Phospho-D-glycerate in the cytoplasm. Phosphoglycerate mutase (EC 5.4.2.1, 5.4.2.11, 5.4.2.12), encoded by G_KMJ91030__46__1.
- H2O + D-Glucose 6-phosphate → Phosphate + D-Glucose in the cytoplasm. Glucose-6-phosphate phosphatase (EC 3.1.3.9, 3.1.3.58), encoded by G_KMJ91556__46__1.